A KEGG organism pathway
Organism: Pseudomonas fluorescens UK4 (Prokaryotes > Bacteria > other Gammaproteobacteria > Pseudomonas)
Genes are placed on KEGG's reference pathway by orthology. The organism may not use every step.

## Reaction sequence 1
1) Acetyl-[acyl-carrier protein] + Malonyl-[acyl-carrier protein] => Acetoacetyl-[acp]. Acetyl-[acyl-carrier protein] + Malonyl-[acyl-carrier protein] <=> Acetoacetyl-[acp] + CO2 + Acyl-carrier protein (R04355, EC 2.3.1.179, 2.3.1.41). Catalysed by 3-oxoacyl-[acyl-carrier-protein] synthase I: HZ99_20245, HZ99_26320; 3-oxoacyl-[acyl-carrier-protein] synthase II: HZ99_09125, HZ99_20230.
2) Acetoacetyl-[acp] => (3R)-3-Hydroxybutanoyl-[acyl-carrier protein]. (3R)-3-Hydroxybutanoyl-[acyl-carrier protein] + NADP+ <=> Acetoacetyl-[acp] + NADPH + H+ (R04533, EC 1.1.1.100). Catalysed by 3-oxoacyl-[acyl-carrier protein] reductase: fabG (HZ99_00020), fabG (HZ99_00985), HZ99_08715, fabG (HZ99_09135), fabG (HZ99_11030), HZ99_11635, HZ99_11640, fabG (HZ99_20235), fabG (HZ99_21295).
3) (3R)-3-Hydroxybutanoyl-[acyl-carrier protein] => But-2-enoyl-[acyl-carrier protein]. (3R)-3-Hydroxybutanoyl-[acyl-carrier protein] <=> But-2-enoyl-[acyl-carrier protein] + H2O (R04428, EC 4.2.1.59). Catalysed by 3-hydroxyacyl-[acyl-carrier protein] dehydratase / trans-2-decenoyl-[acyl-carrier protein] isomerase: HZ99_26325; 3-hydroxyacyl-[acyl-carrier-protein] dehydratase: HZ99_24200.
4) But-2-enoyl-[acyl-carrier protein] => Butyryl-[acp]. Butyryl-[acp] + NAD+ <=> But-2-enoyl-[acyl-carrier protein] + NADH + H+ (R04429, EC 1.3.1.9). Catalysed by enoyl-[acyl-carrier protein] reductase / trans-2-enoyl-CoA reductase (NAD+): HZ99_07950.
5) Butyryl-[acp] + Malonyl-[acyl-carrier protein] => 3-Oxohexanoyl-[acp]. Butyryl-[acp] + Malonyl-[acyl-carrier protein] <=> 3-Oxohexanoyl-[acp] + CO2 + Acyl-carrier protein (R04952, EC 2.3.1.179, 2.3.1.41). Catalysed by 3-oxoacyl-[acyl-carrier-protein] synthase I: HZ99_20245, HZ99_26320; 3-oxoacyl-[acyl-carrier-protein] synthase II: HZ99_09125, HZ99_20230.
6) 3-Oxohexanoyl-[acp] => (3R)-3-Hydroxyhexanoyl-[acyl-carrier protein]. (3R)-3-Hydroxyhexanoyl-[acyl-carrier protein] + NADP+ <=> 3-Oxohexanoyl-[acp] + NADPH + H+ (R04953, EC 1.1.1.100). Catalysed by 3-oxoacyl-[acyl-carrier protein] reductase: fabG, HZ99_08715, HZ99_11635, HZ99_11640.
7) (3R)-3-Hydroxyhexanoyl-[acyl-carrier protein] => trans-Hex-2-enoyl-[acp]. (3R)-3-Hydroxyhexanoyl-[acyl-carrier protein] <=> trans-Hex-2-enoyl-[acp] + H2O (R04954, EC 4.2.1.59). Catalysed by 3-hydroxyacyl-[acyl-carrier protein] dehydratase / trans-2-decenoyl-[acyl-carrier protein] isomerase: HZ99_26325; 3-hydroxyacyl-[acyl-carrier-protein] dehydratase: HZ99_24200.
8) trans-Hex-2-enoyl-[acp] => Hexanoyl-[acp]. Hexanoyl-[acp] + NAD+ <=> trans-Hex-2-enoyl-[acp] + NADH + H+ (R04955, EC 1.3.1.9). Catalysed by enoyl-[acyl-carrier protein] reductase / trans-2-enoyl-CoA reductase (NAD+): HZ99_07950.
9) Hexanoyl-[acp] + Malonyl-[acyl-carrier protein] => 3-Oxooctanoyl-[acp]. Hexanoyl-[acp] + Malonyl-[acyl-carrier protein] <=> 3-Oxooctanoyl-[acp] + CO2 + Acyl-carrier protein (R04957, EC 2.3.1.179, 2.3.1.41). Catalysed by 3-oxoacyl-[acyl-carrier-protein] synthase I: HZ99_20245, HZ99_26320; 3-oxoacyl-[acyl-carrier-protein] synthase II: HZ99_09125, HZ99_20230.
10) 3-Oxooctanoyl-[acp] => (3R)-3-Hydroxyoctanoyl-[acyl-carrier protein]. (3R)-3-Hydroxyoctanoyl-[acyl-carrier protein] + NADP+ <=> 3-Oxooctanoyl-[acp] + NADPH + H+ (R04536, EC 1.1.1.100). Catalysed by 3-oxoacyl-[acyl-carrier protein] reductase: fabG, HZ99_08715, HZ99_11635, HZ99_11640.
11) (3R)-3-Hydroxyoctanoyl-[acyl-carrier protein] => trans-Oct-2-enoyl-[acp]. (3R)-3-Hydroxyoctanoyl-[acyl-carrier protein] <=> trans-Oct-2-enoyl-[acp] + H2O (R04537, EC 4.2.1.59). Catalysed by 3-hydroxyacyl-[acyl-carrier protein] dehydratase / trans-2-decenoyl-[acyl-carrier protein] isomerase: HZ99_26325; 3-hydroxyacyl-[acyl-carrier-protein] dehydratase: HZ99_24200.
12) trans-Oct-2-enoyl-[acp] => Octanoyl-[acp]. Octanoyl-[acp] + NAD+ <=> trans-Oct-2-enoyl-[acp] + NADH + H+ (R04958, EC 1.3.1.9). Catalysed by enoyl-[acyl-carrier protein] reductase / trans-2-enoyl-CoA reductase (NAD+): HZ99_07950.
13) Octanoyl-[acp] + Malonyl-[acyl-carrier protein] => 3-Oxodecanoyl-[acp]. Octanoyl-[acp] + Malonyl-[acyl-carrier protein] <=> 3-Oxodecanoyl-[acp] + CO2 + Acyl-carrier protein (R04960, EC 2.3.1.179, 2.3.1.41). Catalysed by 3-oxoacyl-[acyl-carrier-protein] synthase I: HZ99_20245, HZ99_26320; 3-oxoacyl-[acyl-carrier-protein] synthase II: HZ99_09125, HZ99_20230.
14) 3-Oxodecanoyl-[acp] => (3R)-3-Hydroxydecanoyl-[acyl-carrier protein]. (3R)-3-Hydroxydecanoyl-[acyl-carrier protein] + NADP+ <=> 3-Oxodecanoyl-[acp] + NADPH (R04534, EC 1.1.1.100). Catalysed by 3-oxoacyl-[acyl-carrier protein] reductase: fabG, HZ99_08715, HZ99_11635, HZ99_11640.
15) (3R)-3-Hydroxydecanoyl-[acyl-carrier protein] => trans-Dec-2-enoyl-[acp]. (3R)-3-Hydroxydecanoyl-[acyl-carrier protein] <=> trans-Dec-2-enoyl-[acp] + H2O (R04535, EC 4.2.1.59). Catalysed by 3-hydroxyacyl-[acyl-carrier protein] dehydratase / trans-2-decenoyl-[acyl-carrier protein] isomerase: HZ99_26325; 3-hydroxyacyl-[acyl-carrier-protein] dehydratase: HZ99_24200.
16) trans-Dec-2-enoyl-[acp] => Decanoyl-[acp]. Decanoyl-[acp] + NAD+ <=> trans-Dec-2-enoyl-[acp] + NADH + H+ (R04961, EC 1.3.1.9). Catalysed by enoyl-[acyl-carrier protein] reductase / trans-2-enoyl-CoA reductase (NAD+): HZ99_07950.
17) Decanoyl-[acp] + Malonyl-[acyl-carrier protein] => 3-Oxododecanoyl-[acp]. Decanoyl-[acp] + Malonyl-[acyl-carrier protein] <=> 3-Oxododecanoyl-[acp] + CO2 + Acyl-carrier protein (R04963, EC 2.3.1.179, 2.3.1.41). Catalysed by 3-oxoacyl-[acyl-carrier-protein] synthase I: HZ99_20245, HZ99_26320; 3-oxoacyl-[acyl-carrier-protein] synthase II: HZ99_09125, HZ99_20230.
18) 3-Oxododecanoyl-[acp] => (3R)-3-Hydroxydodecanoyl-[acyl-carrier protein]. (3R)-3-Hydroxydodecanoyl-[acyl-carrier protein] + NADP+ <=> 3-Oxododecanoyl-[acp] + NADPH + H+ (R04964, EC 1.1.1.100). Catalysed by 3-oxoacyl-[acyl-carrier protein] reductase: fabG, HZ99_08715, HZ99_11635, HZ99_11640.
19) (3R)-3-Hydroxydodecanoyl-[acyl-carrier protein] => trans-Dodec-2-enoyl-[acp]. (3R)-3-Hydroxydodecanoyl-[acyl-carrier protein] <=> trans-Dodec-2-enoyl-[acp] + H2O (R04965, EC 4.2.1.59). Catalysed by 3-hydroxyacyl-[acyl-carrier protein] dehydratase / trans-2-decenoyl-[acyl-carrier protein] isomerase: HZ99_26325; 3-hydroxyacyl-[acyl-carrier-protein] dehydratase: HZ99_24200.
20) trans-Dodec-2-enoyl-[acp] => Dodecanoyl-[acyl-carrier protein]. Dodecanoyl-[acyl-carrier protein] + NAD+ <=> trans-Dodec-2-enoyl-[acp] + NADH + H+ (R04724, EC 1.3.1.9). Catalysed by enoyl-[acyl-carrier protein] reductase / trans-2-enoyl-CoA reductase (NAD+): HZ99_07950.
21) Dodecanoyl-[acyl-carrier protein] + Malonyl-[acyl-carrier protein] => 3-Oxotetradecanoyl-[acp]. Dodecanoyl-[acyl-carrier protein] + Malonyl-[acyl-carrier protein] <=> 3-Oxotetradecanoyl-[acp] + CO2 + Acyl-carrier protein (R04726, EC 2.3.1.179, 2.3.1.41). Catalysed by 3-oxoacyl-[acyl-carrier-protein] synthase I: HZ99_20245, HZ99_26320; 3-oxoacyl-[acyl-carrier-protein] synthase II: HZ99_09125, HZ99_20230.
22) 3-Oxotetradecanoyl-[acp] => (3R)-3-Hydroxytetradecanoyl-[acyl-carrier protein]. (3R)-3-Hydroxytetradecanoyl-[acyl-carrier protein] + NADP+ <=> 3-Oxotetradecanoyl-[acp] + NADPH + H+ (R04566, EC 1.1.1.100). Catalysed by 3-oxoacyl-[acyl-carrier protein] reductase: fabG, HZ99_08715, HZ99_11635, HZ99_11640.
23) (3R)-3-Hydroxytetradecanoyl-[acyl-carrier protein] => trans-Tetradec-2-enoyl-[acp]. (3R)-3-Hydroxytetradecanoyl-[acyl-carrier protein] <=> trans-Tetradec-2-enoyl-[acp] + H2O (R04568, EC 4.2.1.59). Catalysed by 3-hydroxyacyl-[acyl-carrier protein] dehydratase / trans-2-decenoyl-[acyl-carrier protein] isomerase: HZ99_26325; 3-hydroxyacyl-[acyl-carrier-protein] dehydratase: HZ99_24200.
24) trans-Tetradec-2-enoyl-[acp] => Tetradecanoyl-[acp]. Tetradecanoyl-[acp] + NAD+ <=> trans-Tetradec-2-enoyl-[acp] + NADH + H+ (R04966, EC 1.3.1.9). Catalysed by enoyl-[acyl-carrier protein] reductase / trans-2-enoyl-CoA reductase (NAD+): HZ99_07950.
25) Tetradecanoyl-[acp] + Malonyl-[acyl-carrier protein] => 3-Oxohexadecanoyl-[acp]. Tetradecanoyl-[acp] + Malonyl-[acyl-carrier protein] <=> 3-Oxohexadecanoyl-[acp] + CO2 + Acyl-carrier protein (R04968, EC 2.3.1.179, 2.3.1.41). Catalysed by 3-oxoacyl-[acyl-carrier-protein] synthase I: HZ99_20245, HZ99_26320; 3-oxoacyl-[acyl-carrier-protein] synthase II: HZ99_09125, HZ99_20230.
26) 3-Oxohexadecanoyl-[acp] => (3R)-3-Hydroxypalmitoyl-[acyl-carrier protein]. (3R)-3-Hydroxypalmitoyl-[acyl-carrier protein] + NADP+ <=> 3-Oxohexadecanoyl-[acp] + NADPH + H+ (R04543, EC 1.1.1.100). Catalysed by 3-oxoacyl-[acyl-carrier protein] reductase: fabG, HZ99_08715, HZ99_11635, HZ99_11640.
27) (3R)-3-Hydroxypalmitoyl-[acyl-carrier protein] => trans-Hexadec-2-enoyl-[acp]. (3R)-3-Hydroxypalmitoyl-[acyl-carrier protein] <=> trans-Hexadec-2-enoyl-[acp] + H2O (R04544, EC 4.2.1.59). Catalysed by 3-hydroxyacyl-[acyl-carrier protein] dehydratase / trans-2-decenoyl-[acyl-carrier protein] isomerase: HZ99_26325; 3-hydroxyacyl-[acyl-carrier-protein] dehydratase: HZ99_24200.
28) trans-Hexadec-2-enoyl-[acp] => Hexadecanoyl-[acp]. Hexadecanoyl-[acp] + NAD+ <=> trans-Hexadec-2-enoyl-[acp] + NADH + H+ (R04969, EC 1.3.1.9). Catalysed by enoyl-[acyl-carrier protein] reductase / trans-2-enoyl-CoA reductase (NAD+): HZ99_07950.

## Reaction sequence 2
1) Palmitoyl-CoA => trans-Hexadec-2-enoyl-CoA. Palmitoyl-CoA + FAD <=> trans-Hexadec-2-enoyl-CoA + FADH2 (R01279, EC 1.3.8.7, 1.3.8.8, 1.3.99.-). Catalysed by acyl-CoA dehydrogenase: HZ99_05955, HZ99_08365; long-chain-acyl-CoA dehydrogenase: HZ99_12580; acyl-CoA dehydrogenase: HZ99_00980, fadE (HZ99_26545).
2) trans-Hexadec-2-enoyl-CoA <=> (S)-3-Hydroxyhexadecanoyl-CoA. (S)-3-Hydroxyhexadecanoyl-CoA <=> trans-Hexadec-2-enoyl-CoA + H2O (R04738, EC 4.2.1.17). Catalysed by enoyl-CoA hydratase: HZ99_02645, HZ99_03310; 3-hydroxyacyl-CoA dehydrogenase / enoyl-CoA hydratase / 3-hydroxybutyryl-CoA epimerase: HZ99_08955; 3-hydroxyacyl-CoA dehydrogenase / enoyl-CoA hydratase / 3-hydroxybutyryl-CoA epimerase / enoyl-CoA isomerase: fadB (HZ99_08155).
3) (S)-3-Hydroxyhexadecanoyl-CoA <=> 3-Oxopalmitoyl-CoA. (S)-3-Hydroxyhexadecanoyl-CoA + NAD+ <=> 3-Oxopalmitoyl-CoA + NADH + H+ (R04737, EC 1.1.1.35). Catalysed by 3-hydroxyacyl-CoA dehydrogenase / enoyl-CoA hydratase / 3-hydroxybutyryl-CoA epimerase: HZ99_08955; 3-hydroxyacyl-CoA dehydrogenase / enoyl-CoA hydratase / 3-hydroxybutyryl-CoA epimerase / enoyl-CoA isomerase: fadB; 3-hydroxyacyl-CoA dehydrogenase: HZ99_25065.
4) 3-Oxopalmitoyl-CoA <=> Tetradecanoyl-CoA + Acetyl-CoA. Tetradecanoyl-CoA + Acetyl-CoA <=> CoA + 3-Oxopalmitoyl-CoA (R03991, EC 2.3.1.16). Catalysed by acetyl-CoA acyltransferase: HZ99_25115, fadA (HZ99_08150), HZ99_26985.
5) Tetradecanoyl-CoA => trans-Tetradec-2-enoyl-CoA. Tetradecanoyl-CoA + FAD <=> trans-Tetradec-2-enoyl-CoA + FADH2 (R03990, EC 1.3.8.7, 1.3.8.8, 1.3.99.-). Catalysed by acyl-CoA dehydrogenase: HZ99_05955, HZ99_08365; long-chain-acyl-CoA dehydrogenase: HZ99_12580; acyl-CoA dehydrogenase: HZ99_00980, fadE.
6) trans-Tetradec-2-enoyl-CoA <=> (S)-3-Hydroxytetradecanoyl-CoA. (S)-3-Hydroxytetradecanoyl-CoA <=> trans-Tetradec-2-enoyl-CoA + H2O (R04740, EC 4.2.1.17). Catalysed by enoyl-CoA hydratase: HZ99_02645, HZ99_03310; 3-hydroxyacyl-CoA dehydrogenase / enoyl-CoA hydratase / 3-hydroxybutyryl-CoA epimerase: HZ99_08955; 3-hydroxyacyl-CoA dehydrogenase / enoyl-CoA hydratase / 3-hydroxybutyryl-CoA epimerase / enoyl-CoA isomerase: fadB.
7) (S)-3-Hydroxytetradecanoyl-CoA <=> 3-Oxotetradecanoyl-CoA. (S)-3-Hydroxytetradecanoyl-CoA + NAD+ <=> 3-Oxotetradecanoyl-CoA + NADH (R04739, EC 1.1.1.35). Catalysed by 3-hydroxyacyl-CoA dehydrogenase / enoyl-CoA hydratase / 3-hydroxybutyryl-CoA epimerase: HZ99_08955; 3-hydroxyacyl-CoA dehydrogenase / enoyl-CoA hydratase / 3-hydroxybutyryl-CoA epimerase / enoyl-CoA isomerase: fadB; 3-hydroxyacyl-CoA dehydrogenase: HZ99_25065.
8) 3-Oxotetradecanoyl-CoA <=> Lauroyl-CoA + Acetyl-CoA. Lauroyl-CoA + Acetyl-CoA <=> CoA + 3-Oxotetradecanoyl-CoA (R03858, EC 2.3.1.16). Catalysed by acetyl-CoA acyltransferase: HZ99_25115, fadA, HZ99_26985.
9) Lauroyl-CoA => 2-trans-Dodecenoyl-CoA. Lauroyl-CoA + FAD <=> 2-trans-Dodecenoyl-CoA + FADH2 (R03857, EC 1.3.8.7, 1.3.8.8, 1.3.99.-). Catalysed by acyl-CoA dehydrogenase: HZ99_05955, HZ99_08365; long-chain-acyl-CoA dehydrogenase: HZ99_12580; acyl-CoA dehydrogenase: HZ99_00980, fadE.
10) 2-trans-Dodecenoyl-CoA <=> (S)-3-Hydroxydodecanoyl-CoA. (S)-3-Hydroxydodecanoyl-CoA <=> 2-trans-Dodecenoyl-CoA + H2O (R04170, EC 4.2.1.17). Catalysed by enoyl-CoA hydratase: HZ99_02645, HZ99_03310; 3-hydroxyacyl-CoA dehydrogenase / enoyl-CoA hydratase / 3-hydroxybutyryl-CoA epimerase: HZ99_08955; 3-hydroxyacyl-CoA dehydrogenase / enoyl-CoA hydratase / 3-hydroxybutyryl-CoA epimerase / enoyl-CoA isomerase: fadB.
11) (S)-3-Hydroxydodecanoyl-CoA <=> 3-Oxododecanoyl-CoA. (S)-3-Hydroxydodecanoyl-CoA + NAD+ <=> 3-Oxododecanoyl-CoA + NADH + H+ (R04741, EC 1.1.1.35). Catalysed by 3-hydroxyacyl-CoA dehydrogenase / enoyl-CoA hydratase / 3-hydroxybutyryl-CoA epimerase: HZ99_08955; 3-hydroxyacyl-CoA dehydrogenase / enoyl-CoA hydratase / 3-hydroxybutyryl-CoA epimerase / enoyl-CoA isomerase: fadB; 3-hydroxyacyl-CoA dehydrogenase: HZ99_25065.
12) 3-Oxododecanoyl-CoA <=> Decanoyl-CoA + Acetyl-CoA. Decanoyl-CoA + Acetyl-CoA <=> CoA + 3-Oxododecanoyl-CoA (R04742, EC 2.3.1.16). Catalysed by acetyl-CoA acyltransferase: HZ99_25115, fadA, HZ99_26985.
13) Decanoyl-CoA => trans-Dec-2-enoyl-CoA. Decanoyl-CoA + FAD <=> trans-Dec-2-enoyl-CoA + FADH2 (R04754, EC 1.3.8.7, 1.3.8.8, 1.3.99.-). Catalysed by acyl-CoA dehydrogenase: HZ99_05955, HZ99_08365; long-chain-acyl-CoA dehydrogenase: HZ99_12580; acyl-CoA dehydrogenase: HZ99_00980, fadE.
14) trans-Dec-2-enoyl-CoA <=> (S)-Hydroxydecanoyl-CoA. (S)-Hydroxydecanoyl-CoA <=> trans-Dec-2-enoyl-CoA + H2O (R04744, EC 4.2.1.17). Catalysed by enoyl-CoA hydratase: HZ99_02645, HZ99_03310; 3-hydroxyacyl-CoA dehydrogenase / enoyl-CoA hydratase / 3-hydroxybutyryl-CoA epimerase: HZ99_08955; 3-hydroxyacyl-CoA dehydrogenase / enoyl-CoA hydratase / 3-hydroxybutyryl-CoA epimerase / enoyl-CoA isomerase: fadB.
15) (S)-Hydroxydecanoyl-CoA <=> 3-Oxodecanoyl-CoA. (S)-Hydroxydecanoyl-CoA + NAD+ <=> 3-Oxodecanoyl-CoA + NADH + H+ (R04743, EC 1.1.1.35). Catalysed by 3-hydroxyacyl-CoA dehydrogenase: HZ99_25065.
16) 3-Oxodecanoyl-CoA <=> Octanoyl-CoA + Acetyl-CoA. Octanoyl-CoA + Acetyl-CoA <=> CoA + 3-Oxodecanoyl-CoA (R03778, EC 2.3.1.16). Catalysed by acetyl-CoA acyltransferase: HZ99_25115, fadA, HZ99_26985.
17) Octanoyl-CoA => trans-Oct-2-enoyl-CoA. Octanoyl-CoA + FAD <=> trans-Oct-2-enoyl-CoA + FADH2 (R03777, EC 1.3.8.7, 1.3.8.8, 1.3.99.-). Catalysed by acyl-CoA dehydrogenase: HZ99_05955, HZ99_08365; long-chain-acyl-CoA dehydrogenase: HZ99_12580; acyl-CoA dehydrogenase: HZ99_00980, fadE.
18) trans-Oct-2-enoyl-CoA <=> (S)-3-Hydroxyoctanoyl-CoA. (S)-3-Hydroxyoctanoyl-CoA <=> trans-Oct-2-enoyl-CoA + H2O (R04746, EC 4.2.1.17). Catalysed by enoyl-CoA hydratase: HZ99_02645, HZ99_03310; 3-hydroxyacyl-CoA dehydrogenase / enoyl-CoA hydratase / 3-hydroxybutyryl-CoA epimerase: HZ99_08955; 3-hydroxyacyl-CoA dehydrogenase / enoyl-CoA hydratase / 3-hydroxybutyryl-CoA epimerase / enoyl-CoA isomerase: fadB.
19) (S)-3-Hydroxyoctanoyl-CoA <=> 3-Oxooctanoyl-CoA. (S)-3-Hydroxyoctanoyl-CoA + NAD+ <=> 3-Oxooctanoyl-CoA + NADH + H+ (R04745, EC 1.1.1.35). Catalysed by 3-hydroxyacyl-CoA dehydrogenase / enoyl-CoA hydratase / 3-hydroxybutyryl-CoA epimerase: HZ99_08955; 3-hydroxyacyl-CoA dehydrogenase / enoyl-CoA hydratase / 3-hydroxybutyryl-CoA epimerase / enoyl-CoA isomerase: fadB; 3-hydroxyacyl-CoA dehydrogenase: HZ99_25065.
20) 3-Oxooctanoyl-CoA <=> Hexanoyl-CoA + Acetyl-CoA. Hexanoyl-CoA + Acetyl-CoA <=> CoA + 3-Oxooctanoyl-CoA (R04747, EC 2.3.1.16). Catalysed by acetyl-CoA acyltransferase: HZ99_25115, fadA, HZ99_26985.
21) Hexanoyl-CoA => trans-Hex-2-enoyl-CoA. Hexanoyl-CoA + FAD <=> trans-Hex-2-enoyl-CoA + FADH2 (R04751, EC 1.3.8.1, 1.3.8.7, 1.3.8.8, 1.3.99.-). Catalysed by butyryl-CoA dehydrogenase: HZ99_02640; acyl-CoA dehydrogenase: HZ99_05955, HZ99_08365; long-chain-acyl-CoA dehydrogenase: HZ99_12580; acyl-CoA dehydrogenase: HZ99_00980, fadE.
22) trans-Hex-2-enoyl-CoA <=> (S)-Hydroxyhexanoyl-CoA. (S)-Hydroxyhexanoyl-CoA <=> trans-Hex-2-enoyl-CoA + H2O (R04749, EC 4.2.1.17). Catalysed by enoyl-CoA hydratase: HZ99_02645, HZ99_03310; 3-hydroxyacyl-CoA dehydrogenase / enoyl-CoA hydratase / 3-hydroxybutyryl-CoA epimerase: HZ99_08955; 3-hydroxyacyl-CoA dehydrogenase / enoyl-CoA hydratase / 3-hydroxybutyryl-CoA epimerase / enoyl-CoA isomerase: fadB.
23) (S)-Hydroxyhexanoyl-CoA <=> 3-Oxohexanoyl-CoA. (S)-Hydroxyhexanoyl-CoA + NAD+ <=> 3-Oxohexanoyl-CoA + NADH + H+ (R04748, EC 1.1.1.35). Catalysed by 3-hydroxyacyl-CoA dehydrogenase / enoyl-CoA hydratase / 3-hydroxybutyryl-CoA epimerase: HZ99_08955; 3-hydroxyacyl-CoA dehydrogenase / enoyl-CoA hydratase / 3-hydroxybutyryl-CoA epimerase / enoyl-CoA isomerase: fadB; 3-hydroxyacyl-CoA dehydrogenase: HZ99_25065.
24) 3-Oxohexanoyl-CoA <=> Butanoyl-CoA + Acetyl-CoA. Acetyl-CoA + Butanoyl-CoA <=> CoA + 3-Oxohexanoyl-CoA (R01177, EC 2.3.1.16, 2.3.1.9). Catalysed by acetyl-CoA C-acetyltransferase: HZ99_00995, HZ99_02635, HZ99_06495, HZ99_08960, HZ99_21300, HZ99_25115; acetyl-CoA acyltransferase: HZ99_25115, fadA, HZ99_26985.
25) Butanoyl-CoA <=> Crotonoyl-CoA. Butanoyl-CoA + FAD <=> FADH2 + Crotonoyl-CoA (R01175, EC 1.3.8.1, 1.3.8.7, 1.3.99.-). Catalysed by butyryl-CoA dehydrogenase: HZ99_02640; acyl-CoA dehydrogenase: HZ99_05955, HZ99_08365; acyl-CoA dehydrogenase: HZ99_00980, fadE.
26) Crotonoyl-CoA <=> (S)-3-Hydroxybutanoyl-CoA. (S)-3-Hydroxybutanoyl-CoA <=> Crotonoyl-CoA + H2O (R03026, EC 4.2.1.17). Catalysed by enoyl-CoA hydratase: HZ99_02645, HZ99_03310; 3-hydroxyacyl-CoA dehydrogenase / enoyl-CoA hydratase / 3-hydroxybutyryl-CoA epimerase: HZ99_08955; 3-hydroxyacyl-CoA dehydrogenase / enoyl-CoA hydratase / 3-hydroxybutyryl-CoA epimerase / enoyl-CoA isomerase: fadB.
27) (S)-3-Hydroxybutanoyl-CoA <=> Acetoacetyl-CoA. (S)-3-Hydroxybutanoyl-CoA + NAD+ <=> Acetoacetyl-CoA + NADH + H+ (R01975, EC 1.1.1.35). Catalysed by 3-hydroxyacyl-CoA dehydrogenase / enoyl-CoA hydratase / 3-hydroxybutyryl-CoA epimerase: HZ99_08955; 3-hydroxyacyl-CoA dehydrogenase / enoyl-CoA hydratase / 3-hydroxybutyryl-CoA epimerase / enoyl-CoA isomerase: fadB; 3-hydroxyacyl-CoA dehydrogenase: HZ99_25065.
28) Acetoacetyl-CoA <=> Acetyl-CoA. 2 Acetyl-CoA <=> CoA + Acetoacetyl-CoA (R00238, EC 2.3.1.16, 2.3.1.9). Catalysed by acetyl-CoA C-acetyltransferase: HZ99_00995, HZ99_02635, HZ99_06495, HZ99_08960, HZ99_21300, HZ99_25115; acetyl-CoA acyltransferase: HZ99_25115, fadA, HZ99_26985.

## Reaction sequence 3 (genes listed for only part of it)
1) Acetyl-CoA => Malonyl-CoA. ATP + Acetyl-CoA + HCO3- <=> ADP + Orthophosphate + Malonyl-CoA (R00742, EC 6.4.1.2). Catalysed by acetyl-CoA carboxylase, biotin carboxylase subunit: HZ99_21115; acetyl-CoA carboxylase carboxyl transferase subunit alpha: HZ99_24225; acetyl-CoA carboxylase carboxyl transferase subunit beta: HZ99_07530; acetyl-CoA carboxylase biotin carboxyl carrier protein: HZ99_21120.
2) Malonyl-CoA => Malonyl-[acyl-carrier protein]. Malonyl-CoA + Acyl-carrier protein <=> CoA + Malonyl-[acyl-carrier protein] (R01626, EC 2.3.1.39). Catalysed by [acyl-carrier-protein] S-malonyltransferase: HZ99_09140.
3) From the substrate of step 1: Acetyl-CoA => Acetyl-[acyl-carrier protein]. Reaction R01624. No gene is listed for this step.
4) Acetyl-[acyl-carrier protein] + Malonyl-[acyl-carrier protein] => Acetoacetyl-[acp]. Reaction R04355 (HZ99_20245, HZ99_26320, HZ99_09125, HZ99_20230), as in step 1 of reaction sequence 1.
* Alternative to steps 3-4: Acetyl-CoA + Malonyl-[acyl-carrier protein] => Acetoacetyl-[acp]. Acetyl-CoA + Malonyl-[acyl-carrier protein] <=> Acetoacetyl-[acp] + CoA + CO2 (R10707, EC 2.3.1.180). Catalysed by 3-oxoacyl-[acyl-carrier-protein] synthase III: HZ99_25815.

## Further reactions
* Hexadecanoic acid => Palmitoyl-CoA. ATP + Hexadecanoic acid + CoA <=> AMP + Palmitoyl-CoA + Diphosphate (R01280, EC 6.2.1.3). Catalysed by long-chain-fatty-acid---CoA ligase: HZ99_01000, HZ99_07850, HZ99_10210, HZ99_10215, HZ99_26360.
* Hexadecanoyl-[acp] => 3-Oxostearoyl-[acp]. Hexadecanoyl-[acp] + Malonyl-[acyl-carrier protein] <=> 3-Oxostearoyl-[acp] + Acyl-carrier protein + CO2 (R07762, EC 2.3.1.179, 2.3.1.41). Catalysed by 3-oxoacyl-[acyl-carrier-protein] synthase I: HZ99_20245, HZ99_26320; 3-oxoacyl-[acyl-carrier-protein] synthase II: HZ99_09125, HZ99_20230.
* 3-Oxostearoyl-[acp] => (3R)-3-Hydroxyoctadecanoyl-[acyl-carrier protein]. 3-Oxostearoyl-[acp] + NADPH + H+ <=> (3R)-3-Hydroxyoctadecanoyl-[acyl-carrier protein] + NADP+ (R07763, EC 1.1.1.100). Catalysed by 3-oxoacyl-[acyl-carrier protein] reductase: fabG, HZ99_08715, HZ99_11635, HZ99_11640.
* (3R)-3-Hydroxyoctadecanoyl-[acyl-carrier protein] => (2E)-Octadecenoyl-[acp]. (3R)-3-Hydroxyoctadecanoyl-[acyl-carrier protein] <=> (2E)-Octadecenoyl-[acp] + H2O (R07764, EC 2.3.1.-, 4.2.1.-). Catalysed by 3-hydroxyacyl-[acyl-carrier-protein] dehydratase: HZ99_24200.
* Links Stearoyl-CoA and Oleoyl-CoA. Stearoyl-CoA + 2 Ferrocytochrome b5 + Oxygen + 2 H+ <=> Oleoyl-CoA + 2 Ferricytochrome b5 + 2 H2O (R02222, EC 1.14.19.1). Catalysed by stearoyl-CoA desaturase (Delta-9 desaturase): HZ99_18785.

This pathway is Fatty acid metabolism - Pseudomonas fluorescens UK4.
KEGG pathway pfn01212
Class: Pathway map

## Modules complete in this genome
* beta-Oxidation, acyl-CoA synthesis (M00086)
* Fatty acid biosynthesis, initiation (M00082)
* Fatty acid biosynthesis, elongation (M00083)
* beta-Oxidation (M00087)
